Pathway: Lysine degradation - Candidatus Nitrosopumilus sp. SW
KEGG pathway niw00310
Organism: Candidatus Nitrosopumilus sp. SW (Prokaryotes > Archaea > Nitrososphaerota > Nitrosopumilus)
Projected from a reference pathway through KEGG orthologs, so not all of it need apply to this organism.
Class: Metabolism > Amino acid metabolism

Reactions:
  5-Oxopentanoate <=> Glutarate. 5-Oxopentanoate + NAD+ + H2O <=> Glutarate + NADH + H+ (R02401, EC 1.2.1.20). Catalysed by succinate-semialdehyde dehydrogenase / glutarate-semialdehyde dehydrogenase: Nisw_05850.
  (S)-2-Hydroxyglutarate => 2-Oxoglutarate. (S)-2-Hydroxyglutarate + Quinone <=> 2-Oxoglutarate + Hydroquinone (R12217, EC 1.1.5.13). Catalysed by (S)-2-hydroxyglutarate dehydrogenase: Nisw_02770.
  Acetoacetyl-CoA => Acetyl-CoA. 2 Acetyl-CoA <=> CoA + Acetoacetyl-CoA (R00238, EC 2.3.1.9). Catalysed by acetyl-CoA C-acetyltransferase: Nisw_00545, Nisw_05730.
